A KEGG organism pathway
Organism: Vanessa cardui (painted lady) (Eukaryotes > Animals > Insects > Lepidoptera) (part 2 of 2)
Derived from the reference map by orthology, which does not show that the pathway is active here.

[Further reactions]
  Links Triacylglycerol and 1,2-Diacyl-sn-glycerol. Triacylglycerol + CoA <=> 1,2-Diacyl-sn-glycerol + Acyl-CoA (R02251, EC 2.3.1.20). Catalysed by diacylglycerol O-acyltransferase 1: mdy (124531113).
  Phosphatidylcholine <=> (9Z,12Z,15Z)-Octadecatrienoic acid. Phosphatidylcholine + H2O <=> 1-Acyl-sn-glycero-3-phosphocholine + (9Z,12Z,15Z)-Octadecatrienoic acid (R07859, EC 3.1.1.4). Catalysed by secretory phospholipase A2: LOC124533034 (124533034), LOC124535204 (124535204), GXIVsPLA2 (124536757), LOC124541611 (124541611); phospholipase B1, membrane-associated: LOC124532596 (124532596); calcium-independent phospholipase A2: iPLA2-VIA (124536510).
  Phosphatidylethanolamine <=> 1,2-Diacyl-sn-glycerol. Phosphatidylethanolamine + H2O <=> 1,2-Diacyl-sn-glycerol + Ethanolamine phosphate (R02052, EC 3.1.4.62). Catalysed by sphingomyelin synthase / ceramide phosphoethanolamine synthase / phosphatidylethanolamine phospholipase C: LOC124544114 (124544114); ceramide phosphoethanolamine synthase / phosphatidylethanolamine phospholipase C: LOC124530396 (124530396).
  Phosphatidylethanolamine <=> 1,2-Diacyl-sn-glycerol. CDP-ethanolamine + 1,2-Diacyl-sn-glycerol <=> CMP + Phosphatidylethanolamine (R02057, EC 2.7.8.1). Catalysed by ethanolaminephosphotransferase: 124532105, 124539988, 124540068; choline/ethanolamine phosphotransferase: bbc (124544502).
  ADP <=> ATP. ATP + NDP <=> ADP + Nucleoside triphosphate (R00331, EC 2.7.4.6). Catalysed by nucleoside-diphosphate kinase: nmdyn-D7 (124534527), 124537061, 124541475, awd (124541620).
  L-Ornithine <=> L-Glutamate 5-semialdehyde. L-Ornithine + 2-Oxoglutarate <=> L-Glutamate 5-semialdehyde + L-Glutamate (R00667, EC 2.6.1.13). Catalysed by ornithine--oxo-acid transaminase: Oat (124530894).
  L-Glutamate 5-semialdehyde <=> L-Glutamyl 5-phosphate. L-Glutamate 5-semialdehyde + Orthophosphate + NADP+ <=> L-Glutamyl 5-phosphate + NADPH + H+ (R03313, EC 1.2.1.41). Catalysed by delta-1-pyrroline-5-carboxylate synthetase: P5CS.
  L-Ornithine <=> Putrescine. L-Ornithine <=> Putrescine + CO2 (R00670, EC 4.1.1.17). Catalysed by ornithine decarboxylase: 124540202, 124543997.
  S-Adenosylmethioninamine + Putrescine <=> Spermidine. S-Adenosylmethioninamine + Putrescine <=> 5'-Methylthioadenosine + Spermidine (R01920, EC 2.5.1.16). Catalysed by spermidine synthase: SpdS (124531994).
  sn-Glycerol 3-phosphate <=> Glycerone phosphate. sn-Glycerol 3-phosphate + NAD+ <=> Glycerone phosphate + NADH + H+ (R00842, EC 1.1.1.8). Catalysed by glycerol-3-phosphate dehydrogenase (NAD+): Gpdh1 (124532276).
  sn-Glycerol 3-phosphate <=> Glycerone phosphate. sn-Glycerol 3-phosphate + FAD <=> Glycerone phosphate + FADH2 (R00848, EC 1.1.5.3). Catalysed by glycerol-3-phosphate dehydrogenase: Gpo1 (124531021).
  sn-Glycerol 3-phosphate <=> 1-Acyl-sn-glycerol 3-phosphate. sn-Glycerol 3-phosphate + Acyl-CoA <=> 1-Acyl-sn-glycerol 3-phosphate + CoA (R00851, EC 2.3.1.15). Catalysed by glycerol-3-phosphate O-acyltransferase 1/2: mino (124539791); glycerol-3-phosphate O-acyltransferase 3/4: Gpat4 (124541465).
  D-Ribulose 5-phosphate <=> D-Xylulose 5-phosphate (R01529, EC 5.1.3.1). Catalysed by ribulose-phosphate 3-epimerase: Rpe (124532372).
  4-Hydroxy-3-polyprenylbenzoate <=> 3,4-Dihydroxy-5-polyprenylbenzoate. 4-Hydroxy-3-polyprenylbenzoate + 2 Reduced [2Fe-2S] ferredoxin + Oxygen + 2 H+ <=> 3,4-Dihydroxy-5-polyprenylbenzoate + 2 Oxidized [2Fe-2S] ferredoxin + H2O (R08770, EC 1.14.15.45). Catalysed by 4-hydroxy-3-polyprenylbenzoate 5-hydroxylase / 2-methoxy-6-polyprenylphenol 4-hydroxylase: Coq6 (124538188).
  3,4-Dihydroxy-5-polyprenylbenzoate <=> 3-Methoxy-4-hydroxy-5-polyprenylbenzoate. 3,4-Dihydroxy-5-polyprenylbenzoate + S-Adenosyl-L-methionine <=> 3-Methoxy-4-hydroxy-5-polyprenylbenzoate + S-Adenosyl-L-homocysteine (R08771, EC 2.1.1.114). Catalysed by polyprenyldihydroxybenzoate methyltransferase / 3-demethylubiquinol 3-O-methyltransferase: 124543800, 124543900.
  3-Methoxy-4-hydroxy-5-polyprenylbenzoate <=> 2-Polyprenyl-6-methoxyphenol. 3-Methoxy-4-hydroxy-5-polyprenylbenzoate <=> 2-Polyprenyl-6-methoxyphenol + CO2 (R08772, EC 4.1.1.130). Catalysed by 4-hydroxy-3-methoxy-5-polyprenylbenzoate decarboxylase: Coq4 (124537385).
  2-Polyprenyl-6-methoxyphenol <=> 2-Polyprenyl-6-methoxy-1,4-benzoquinone. 2-Polyprenyl-6-methoxyphenol + Oxygen <=> 2-Polyprenyl-6-methoxy-1,4-benzoquinone + H2O (R08773, EC 1.14.13.-). Catalysed by 4-hydroxy-3-polyprenylbenzoate 5-hydroxylase / 2-methoxy-6-polyprenylphenol 4-hydroxylase: Coq6.
  2-Polyprenyl-6-methoxy-1,4-benzoquinone <=> 2-Polyprenyl-3-methyl-6-methoxy-1,4-benzoquinone. 2-Polyprenyl-6-methoxy-1,4-benzoquinone + S-Adenosyl-L-methionine <=> 2-Polyprenyl-3-methyl-6-methoxy-1,4-benzoquinone + S-Adenosyl-L-homocysteine (R08774). Catalysed by 2-methoxy-6-polyprenyl-1,4-benzoquinol methylase: Coq5.
  2-Polyprenyl-3-methyl-6-methoxy-1,4-benzoquinone <=> 2-Polyprenyl-3-methyl-5-hydroxy-6-methoxy-1,4-benzoquinone. 2-Polyprenyl-3-methyl-6-methoxy-1,4-benzoquinone + Reduced acceptor + Oxygen <=> 2-Polyprenyl-3-methyl-5-hydroxy-6-methoxy-1,4-benzoquinone + Acceptor + H2O (R08775, EC 1.14.13.-). Catalysed by 3-demethoxyubiquinol 3-hydroxylase: Coq7.
  2-Polyprenyl-3-methyl-5-hydroxy-6-methoxy-1,4-benzoquinone <=> Ubiquinone. 2-Polyprenyl-3-methyl-5-hydroxy-6-methoxy-1,4-benzoquinone + S-Adenosyl-L-methionine <=> Ubiquinone + S-Adenosyl-L-homocysteine (R08781, EC 2.1.1.64). Catalysed by polyprenyldihydroxybenzoate methyltransferase / 3-demethylubiquinol 3-O-methyltransferase: 124543800, 124543900.
  2-Polyprenyl-3-methyl-6-methoxy-1,4-benzoquinone <=> 2-Polyprenyl-3-methyl-5-hydroxy-6-methoxy-1,4-benzoquinone. 2-Polyprenyl-3-methyl-6-methoxy-1,4-benzoquinone + NADH + Oxygen <=> 2-Polyprenyl-3-methyl-5-hydroxy-6-methoxy-1,4-benzoquinone + NAD+ + H2O (R13408, EC 1.14.13.253). Catalysed by 3-demethoxyubiquinone 3-hydroxylase (NADH): Coq7.
  D-Fructose 6-phosphate <=> D-Fructose 1,6-bisphosphate. ATP + D-Fructose 6-phosphate <=> ADP + D-Fructose 1,6-bisphosphate (R00756, EC 2.7.1.11). Catalysed by 6-phosphofructokinase 1: Pfk (124530409).
  D-Fructose 1,6-bisphosphate <=> Glycerone phosphate + D-Glyceraldehyde 3-phosphate (R01068, EC 4.1.2.13). Catalysed by fructose-bisphosphate aldolase, class I: Ald1 (124532769), LOC124533155 (124533155).
  D-Glyceraldehyde 3-phosphate <=> Glycerone phosphate (R01015, EC 5.3.1.1). Catalysed by triosephosphate isomerase (TIM): Tpi (124542913).
  D-Glyceraldehyde 3-phosphate <=> 3-Phospho-D-glyceroyl phosphate. D-Glyceraldehyde 3-phosphate + Orthophosphate + NAD+ <=> 3-Phospho-D-glyceroyl phosphate + NADH + H+ (R01061, EC 1.2.1.12). Catalysed by glyceraldehyde 3-phosphate dehydrogenase (phosphorylating): 124536744.
  D-Glyceraldehyde 3-phosphate + D-Fructose 6-phosphate <=> D-Erythrose 4-phosphate + D-Xylulose 5-phosphate. D-Fructose 6-phosphate + D-Glyceraldehyde 3-phosphate <=> D-Erythrose 4-phosphate + D-Xylulose 5-phosphate (R01067, EC 2.2.1.1). Catalysed by transketolase: 124538819.
  D-Glyceraldehyde 3-phosphate + Sedoheptulose 7-phosphate <=> D-Xylulose 5-phosphate + D-Ribose 5-phosphate. Sedoheptulose 7-phosphate + D-Glyceraldehyde 3-phosphate <=> D-Ribose 5-phosphate + D-Xylulose 5-phosphate (R01641, EC 2.2.1.1). Catalysed by transketolase: 124538819.
  D-Ribose 5-phosphate <=> 5-Phospho-alpha-D-ribose 1-diphosphate. ATP + D-Ribose 5-phosphate <=> AMP + 5-Phospho-alpha-D-ribose 1-diphosphate (R01049, EC 2.7.6.1). Catalysed by ribose-phosphate pyrophosphokinase: Prps (124534703), 124534894.
  D-Ribose 5-phosphate <=> D-Ribulose 5-phosphate (R01056, EC 5.3.1.6). Catalysed by ribose 5-phosphate isomerase A: Rpi (124544406).
  D-Glyceraldehyde 3-phosphate + Sedoheptulose 7-phosphate <=> D-Erythrose 4-phosphate + D-Fructose 6-phosphate. Sedoheptulose 7-phosphate + D-Glyceraldehyde 3-phosphate <=> D-Erythrose 4-phosphate + D-Fructose 6-phosphate (R08575, EC 2.2.1.2). Catalysed by transaldolase: Taldo (124544231).
  D-Fructose 6-phosphate <=> D-Fructose 1,6-bisphosphate. D-Fructose 1,6-bisphosphate + H2O <=> D-Fructose 6-phosphate + Orthophosphate (R00762, EC 3.1.3.11). Catalysed by fructose-1,6-bisphosphatase I: fbp (124534787).
  L-2-Aminoadipate <=> 2-Oxoadipate. L-2-Aminoadipate + 2-Oxoglutarate <=> 2-Oxoadipate + L-Glutamate (R01939, EC 2.6.1.39). Catalysed by kynurenine/2-aminoadipate aminotransferase: LOC124539303 (124539303).
  2-Oxoadipate <=> Glutaryl-CoA. 2-Oxoadipate + CoA + NAD+ <=> Glutaryl-CoA + CO2 + NADH + H+ (R01933, EC 1.2.1.-). Catalysed by dihydrolipoyl dehydrogenase: DLDH; 2-oxoglutarate dehydrogenase E2 component (dihydrolipoamide succinyltransferase): 124538559, 124541452; 2-oxoadipate dehydrogenase E1 component: 124535210.
  Glutaryl-CoA <=> Crotonoyl-CoA. Glutaryl-CoA + Electron-transferring flavoprotein <=> Crotonoyl-CoA + Reduced electron-transferring flavoprotein + CO2 (R02488, EC 1.3.8.6). Catalysed by glutaryl-CoA dehydrogenase: 124534240.
  L-2-Aminoadipate 6-semialdehyde <=> N6-(L-1,3-Dicarboxypropyl)-L-lysine. N6-(L-1,3-Dicarboxypropyl)-L-lysine + NAD+ + H2O <=> L-Glutamate + L-2-Aminoadipate 6-semialdehyde + NADH + H+ (R02313, EC 1.5.1.9). Catalysed by alpha-aminoadipic semialdehyde synthase: LKRSDH (124532101).
  N6-(L-1,3-Dicarboxypropyl)-L-lysine <=> L-Lysine. N6-(L-1,3-Dicarboxypropyl)-L-lysine + NADP+ + H2O <=> L-Lysine + 2-Oxoglutarate + NADPH + H+ (R00716, EC 1.5.1.8). Catalysed by alpha-aminoadipic semialdehyde synthase: LKRSDH.
  L-2-Aminoadipate <=> L-2-Aminoadipate 6-semialdehyde. L-2-Aminoadipate 6-semialdehyde + NAD+ + H2O <=> L-2-Aminoadipate + NADH + H+ (R03102, EC 1.2.1.31). Catalysed by aldehyde dehydrogenase family 7 member A1: Aldh7A1.
  L-2-Aminoadipate <=> L-2-Aminoadipate 6-semialdehyde. L-2-Aminoadipate 6-semialdehyde + NADP+ + H2O <=> L-2-Aminoadipate + NADPH + H+ (R03103, EC 1.2.1.31). Catalysed by aldehyde dehydrogenase family 7 member A1: Aldh7A1.
  Cephalosporin C <=> (7R)-7-(5-Carboxy-5-oxopentanoyl)aminocephalosporinate. Cephalosporin C + H2O + Oxygen <=> (7R)-7-(5-Carboxy-5-oxopentanoyl)aminocephalosporinate + Ammonia + Hydrogen peroxide (R07400, EC 1.4.3.3). Catalysed by D-amino-acid oxidase: Daao2 (124534579).
  S-Adenosyl-L-methionine <=> S-Adenosylmethioninamine. S-Adenosyl-L-methionine + H+ <=> S-Adenosylmethioninamine + CO2 (R00178, EC 4.1.1.50). Catalysed by S-adenosylmethionine decarboxylase: SamDC (124536656).
  L-Arginine <=> Urea + L-Ornithine. L-Arginine + H2O <=> L-Ornithine + Urea (R00551, EC 3.5.3.1). Catalysed by arginase: arg (124538782).
  L-Arginine <=> L-Citrulline. 2 L-Arginine + 4 Oxygen + 3 NADPH + 3 H+ <=> 2 Nitric oxide + 2 L-Citrulline + 3 NADP+ + 4 H2O (R00557, EC 1.14.13.39). Catalysed by nitric-oxide synthase, brain: NOS1 (124533560), Nos (124533780).
  Isocitrate <=> 2-Oxoglutarate. Isocitrate + NAD+ <=> 2-Oxoglutarate + CO2 + NADH + H+ (R00709, EC 1.1.1.41). Catalysed by isocitrate dehydrogenase (NAD+): Idh3a (124534593), Idh3b (124539726), Idh3g (124541974).
  Isocitrate <=> Oxalosuccinate. Isocitrate + NADP+ <=> Oxalosuccinate + NADPH + H+ (R01899, EC 1.1.1.42). Catalysed by isocitrate dehydrogenase: Idh (124533583), 124537665.
  Oxalosuccinate <=> 2-Oxoglutarate. Oxalosuccinate <=> 2-Oxoglutarate + CO2 (R00268, EC 1.1.1.42). Catalysed by isocitrate dehydrogenase: Idh, 124537665.
  (S)-Malate <=> Fumarate. (S)-Malate <=> Fumarate + H2O (R01082, EC 4.2.1.2). Catalysed by fumarate hydratase, class II: LOC124535592 (124535592).
  D-Glucose 1-phosphate <=> alpha-D-Glucose 6-phosphate (R00959, EC 5.4.2.2). Catalysed by phosphoglucomutase: Pgm1 (124536849); phosphoglucomutase / phosphopentomutase: Pgm2a (124531883).
  alpha-D-Glucose 6-phosphate <=> beta-D-Glucose 6-phosphate (R02739, EC 5.1.3.15, 5.3.1.9). Catalysed by glucose-6-phosphate 1-epimerase: 124530609; glucose-6-phosphate isomerase: Pgi (124539973).
  beta-D-Glucose 6-phosphate <=> D-Glucono-1,5-lactone 6-phosphate. beta-D-Glucose 6-phosphate + NADP+ <=> D-Glucono-1,5-lactone 6-phosphate + NADPH + H+ (R02736, EC 1.1.1.363, 1.1.1.49). Catalysed by glucose-6-phosphate 1-dehydrogenase: Zw (124530834).
  D-Glucono-1,5-lactone 6-phosphate <=> 6-Phospho-D-gluconate. D-Glucono-1,5-lactone 6-phosphate + H2O <=> 6-Phospho-D-gluconate (R02035, EC 3.1.1.31). Catalysed by 6-phosphogluconolactonase: 6pgl (124539286).
  6-Phospho-D-gluconate <=> D-Ribulose 5-phosphate. 6-Phospho-D-gluconate + NADP+ <=> D-Ribulose 5-phosphate + CO2 + NADPH + H+ (R01528, EC 1.1.1.44). Catalysed by 6-phosphogluconate dehydrogenase: Pgd (124542971).
  6-Phospho-D-gluconate <=> D-Ribulose 5-phosphate. 6-Phospho-D-gluconate + NAD+ <=> D-Ribulose 5-phosphate + CO2 + NADH + H+ (R10221, EC 1.1.1.343). Catalysed by 6-phosphogluconate dehydrogenase: Pgd.
  beta-D-Glucose 6-phosphate <=> D-Glucono-1,5-lactone 6-phosphate. beta-D-Glucose 6-phosphate + NAD+ <=> D-Glucono-1,5-lactone 6-phosphate + NADH + H+ (R10907, EC 1.1.1.363). Catalysed by glucose-6-phosphate 1-dehydrogenase: Zw.
  alpha-D-Glucose 6-phosphate <=> beta-D-Fructose 6-phosphate (R02740, EC 5.3.1.9). Catalysed by glucose-6-phosphate isomerase: Pgi.
  alpha-D-Glucose 6-phosphate <=> D-Fructose 6-phosphate (R13199, EC 5.3.1.9). Catalysed by glucose-6-phosphate isomerase: Pgi.
  D-Glucose 1-phosphate <=> D-Glucose 6-phosphate (R08639, EC 5.4.2.2). Catalysed by phosphoglucomutase: Pgm1.
  D-Glucose 6-phosphate <=> D-Glucose. ATP + D-Glucose <=> ADP + D-Glucose 6-phosphate (R00299, EC 2.7.1.1). Catalysed by hexokinase: LOC124540415 (124540415), Hex-A (124543824).
  D-Glucose <=> D-Glucono-1,5-lactone. D-Glucose + Quinone <=> D-Glucono-1,5-lactone + Hydroquinone (R00305, EC 1.1.5.9). Catalysed by glucose 1-dehydrogenase (FAD, quinone): 124532817, 124532902, Gld (124533032).
  D-Glucono-1,5-lactone <=> D-Gluconic acid. D-Glucono-1,5-lactone + H2O <=> D-Gluconic acid (R01519, EC 3.1.1.17). Catalysed by gluconolactonase: LOC124538755 (124538755), LOC124538836 (124538836).
  D-Glucose 6-phosphate <=> D-Glucose. D-Glucose 6-phosphate + H2O <=> D-Glucose + Orthophosphate (R00303, EC 3.1.3.9). Catalysed by glucose-6-phosphatase: G6P (124541208).
  D-Glucose 6-phosphate <=> D-Fructose 6-phosphate (R00771, EC 5.3.1.9). Catalysed by glucose-6-phosphate isomerase: Pgi.
  D-Glucose 6-phosphate <=> 1D-myo-Inositol 3-phosphate (R07324, EC 5.5.1.4). Catalysed by myo-inositol-1-phosphate synthase: Inos (124536839).
  1D-myo-Inositol 3-phosphate <=> myo-Inositol. 1D-myo-Inositol 3-phosphate + H2O <=> myo-Inositol + Orthophosphate (R01187, EC 3.1.3.25). Catalysed by myo-inositol-1(or 4)-monophosphatase: LOC124529573 (124529573).
  Starch <=> D-Glucose 1-phosphate. Starch + Orthophosphate <=> Amylose + D-Glucose 1-phosphate (R02111, EC 2.4.1.1). Catalysed by glycogen phosphorylase: Glyp (124531681); glycogen debranching enzyme: 124530672.
  Starch <=> Maltose + Dextrin. Starch <=> Dextrin + Maltose (R02112, EC 3.2.1.1). Catalysed by alpha-amylase: Amy (124534272), 124534398, 124537550.
  Maltodextrin <=> Maltose. Maltodextrin + H2O <=> Maltose (R11262, EC 3.2.1.1). Catalysed by alpha-amylase: Amy, 124534398, 124537550.
  alpha,alpha-Trehalose <=> D-Glucose. alpha,alpha-Trehalose + H2O <=> 2 D-Glucose (R00010, EC 3.2.1.28). Catalysed by alpha,alpha-trehalase: 124529618, Treh-2 (124540417).
  Succinate <=> Succinyl-CoA. GTP + Succinate + CoA <=> GDP + Orthophosphate + Succinyl-CoA (R00432, EC 6.2.1.4). Catalysed by succinyl-CoA synthetase alpha subunit: LOC124538729 (124538729); succinyl-CoA synthetase beta subunit: ScsbetaG (124538851), ScsbetaA (124542492).
  Succinate <=> Succinyl-CoA. ITP + Succinate + CoA <=> IDP + Orthophosphate + Succinyl-CoA (R00727, EC 6.2.1.4). Catalysed by succinyl-CoA synthetase alpha subunit: LOC124538729; succinyl-CoA synthetase beta subunit: ScsbetaG, ScsbetaA.
  Succinate <=> Fumarate. Quinone + Succinate <=> Hydroquinone + Fumarate (R02164, EC 1.3.5.1). Catalysed by succinate dehydrogenase (ubiquinone) flavoprotein subunit: SdhA (124536720), 124542840; succinate dehydrogenase (ubiquinone) iron-sulfur subunit: 124539697, 124542834; succinate dehydrogenase (ubiquinone) cytochrome b560 subunit: LOC124542844 (124542844), LOC124543405 (124543405); succinate dehydrogenase (ubiquinone) membrane anchor subunit: 124534298, SdhD (124538502).
  L-Threonine <=> Glycine. L-Threonine <=> Glycine + Acetaldehyde (R00751, EC 4.1.2.48). Catalysed by threonine aldolase: LOC124529994 (124529994).
  L-Threonine <=> 2-Oxobutanoate. L-Threonine <=> 2-Oxobutanoate + Ammonia (R00996, EC 4.3.1.19). Catalysed by threonine dehydratase: LOC124538234, LOC124538522, LOC124538524, LOC124538571.
  Fe-coproporphyrin III <=> Coproporphyrin III. Fe-coproporphyrin III + 2 H+ <=> Coproporphyrin III + Fe2+ (R11329, EC 4.99.1.9). Catalysed by protoporphyrin/coproporphyrin ferrochelatase: FeCH.
  Aminofructose 6-phosphate <=> Iminoerythrose 4-phosphate. Aminofructose 6-phosphate + D-Ribose 5-phosphate <=> Iminoerythrose 4-phosphate + Sedoheptulose 7-phosphate (R06590, EC 2.2.1.1). Catalysed by transketolase: 124538819.
  AMP <=> ADP. ATP + AMP <=> 2 ADP (R00127, EC 2.7.4.3). Catalysed by adenylate kinase: 124530407, Ak2 (124531208), Ak1 (124531410), 124539265; adenylate kinase: Ak6 (124530513).
  AMP <=> IMP. AMP + H2O <=> IMP + Ammonia (R00181, EC 3.5.4.6). Catalysed by AMP deaminase: 124538266.
  IMP <=> 1-(5'-Phosphoribosyl)-5-formamido-4-imidazolecarboxamide. IMP + H2O <=> 1-(5'-Phosphoribosyl)-5-formamido-4-imidazolecarboxamide (R01127, EC 3.5.4.10). Catalysed by phosphoribosylaminoimidazolecarboxamide formyltransferase / IMP cyclohydrolase: 124532374.
  IMP <=> Xanthosine 5'-phosphate. IMP + NAD+ + H2O <=> Xanthosine 5'-phosphate + NADH + H+ (R01130, EC 1.1.1.205). Catalysed by IMP dehydrogenase: ras (124544518).
  Xanthosine 5'-phosphate <=> Xanthosine. Xanthosine 5'-phosphate + H2O <=> Xanthosine + Orthophosphate (R02719, EC 3.1.3.5). Catalysed by 5'-nucleotidase: LOC124540057 (124540057), Nt5b (124543496).
  Xanthosine <=> Xanthine. Xanthosine + Orthophosphate <=> Xanthine + alpha-D-Ribose 1-phosphate (R02297, EC 2.4.2.1). Catalysed by purine-nucleoside phosphorylase: 124536199.
  AMP <=> ADP. Nucleoside triphosphate + AMP <=> NDP + ADP (R00333, EC 2.7.4.10). Catalysed by nucleoside-triphosphate--adenylate kinase: 124542701.
  L-Asparagine <=> L-Aspartate. L-Asparagine + H2O <=> L-Aspartate + Ammonia (R00485, EC 3.5.1.1). Catalysed by L-asparaginase / beta-aspartyl-peptidase: LOC124529700 (124529700).
  Sulfate <=> Adenylyl sulfate. ATP + Sulfate <=> Diphosphate + Adenylyl sulfate (R00529, EC 2.7.7.4). Catalysed by 3'-phosphoadenosine 5'-phosphosulfate synthase: Papss (124530168).
  L-Asparagine <=> L-Aspartate. ATP + L-Aspartate + L-Glutamine + H2O <=> AMP + Diphosphate + L-Asparagine + L-Glutamate (R00578, EC 6.3.5.4). Catalysed by asparagine synthase (glutamine-hydrolysing): AsnS (124543614).
  N-Acetylornithine <=> L-Ornithine. N-Acetylornithine + H2O <=> Acetate + L-Ornithine (R00669, EC 3.5.1.14). Catalysed by aminoacylase: 124531763, 124531862, 124543706.
  (S)-Lactate <=> Pyruvate. (S)-Lactate + NAD+ <=> Pyruvate + NADH + H+ (R00703, EC 1.1.1.27). Catalysed by L-lactate dehydrogenase: Ldh (124543192).
  Ethanol <=> Acetaldehyde. Ethanol + NADP+ <=> Acetaldehyde + NADPH + H+ (R00746, EC 1.1.1.2). Catalysed by alcohol dehydrogenase (NADP+): LOC124538516 (124538516), LOC124538577 (124538577).
  Ethanol <=> Acetaldehyde. Ethanol + NAD+ <=> Acetaldehyde + NADH + H+ (R00754, EC 1.1.1.1). Catalysed by S-(hydroxymethyl)glutathione dehydrogenase / alcohol dehydrogenase: Fdh (124536547).
  5-Phosphoribosylamine <=> 5-Phospho-alpha-D-ribose 1-diphosphate. 5-Phosphoribosylamine + Diphosphate + L-Glutamate <=> L-Glutamine + 5-Phospho-alpha-D-ribose 1-diphosphate + H2O (R01072, EC 2.4.2.14). Catalysed by amidophosphoribosyltransferase: 124535580.
  L-Leucine <=> 4-Methyl-2-oxopentanoate. L-Leucine + 2-Oxoglutarate <=> 4-Methyl-2-oxopentanoate + L-Glutamate (R01090, EC 2.6.1.42). Catalysed by branched-chain amino acid aminotransferase: Bcat.
  Butanoyl-CoA <=> Crotonoyl-CoA. Butanoyl-CoA + FAD <=> FADH2 + Crotonoyl-CoA (R01175, EC 1.3.3.6, 1.3.8.1, 1.3.8.7). Catalysed by acyl-CoA oxidase: LOC124530385, LOC124530821, LOC124532860, LOC124532895, LOC124533540, Acox3, LOC124533827; butyryl-CoA dehydrogenase: Arc42 (124532885); acyl-CoA dehydrogenase: Mcad (124542922); short-chain 2-methylacyl-CoA dehydrogenase: Acade (124543494).
  alpha-D-Glucose <=> beta-D-Glucose (R01602, EC 5.1.3.3). Catalysed by aldose 1-epimerase: LOC124537995 (124537995), LOC124543135 (124543135).
  beta-D-Glucose <=> beta-D-Glucose 6-phosphate. ATP + beta-D-Glucose <=> ADP + beta-D-Glucose 6-phosphate (R01600, EC 2.7.1.1). Catalysed by hexokinase: LOC124540415, Hex-A.
  beta-D-Glucose <=> beta-D-Glucose 6-phosphate. beta-D-Glucose + ADP <=> beta-D-Glucose 6-phosphate + AMP (R09086, EC 2.7.1.147). Catalysed by ADP-dependent glucokinase: 124535621.
  alpha-D-Glucose <=> alpha-D-Glucose 6-phosphate. ATP + alpha-D-Glucose <=> ADP + alpha-D-Glucose 6-phosphate (R01786, EC 2.7.1.1). Catalysed by hexokinase: LOC124540415, Hex-A.
  (S)-3-Hydroxybutanoyl-CoA <=> Acetoacetyl-CoA. (S)-3-Hydroxybutanoyl-CoA + NAD+ <=> Acetoacetyl-CoA + NADH + H+ (R01975, EC 1.1.1.35). Catalysed by 3-hydroxyacyl-CoA dehydrogenase: 3HCD (124536924), 124537107.
  2-Hexaprenyl-3-methyl-5-hydroxy-6-methoxy-1,4-benzoquinone <=> Ubiquinone-6. 2-Hexaprenyl-3-methyl-5-hydroxy-6-methoxy-1,4-benzoquinone + S-Adenosyl-L-methionine <=> Ubiquinone-6 + S-Adenosyl-L-homocysteine (R02175, EC 2.1.1.64). Catalysed by polyprenyldihydroxybenzoate methyltransferase / 3-demethylubiquinol 3-O-methyltransferase: 124543800, 124543900.
  Bilirubin <=> Bilirubin beta-diglucuronide. 2 UDP-glucuronate + Bilirubin <=> 2 UDP + Bilirubin beta-diglucuronide (R02389, EC 2.4.1.17). Catalysed by glucuronosyltransferase: 124531682, 124532056, UGT48C1 (124533588), 124533894, UGT39B1 (124534435), UGT44A1 (124535499), 124535500, 124535501, UGT42A1 (124535502), Ugt2 (124538318), UGT47A1 (124538576), 124538789, 124538790, 124538917, 124538919, 124538927, 124538969, 124539079, 124539080, 124539157, 124539158, 124539159, 124539187, 124539188, 124539189, 124539196, 124539251, 124539252, 124539253, 124539254, 124539290, 124539297, 124539298, 124539299, 124539301, 124539316, 124539317, 124539335, 124539351, 124539364, 124539400, 124540219, 124541543, 124541579, 124541580.
  Bilirubin beta-diglucuronide <=> D-Urobilinogen. Bilirubin beta-diglucuronide + 2 H2O + 3 Reduced acceptor <=> D-Urobilinogen + 2 D-Glucuronate + 3 Acceptor (R04979, EC 3.2.1.31). Catalysed by beta-glucuronidase: 124534319.
  Bilirubin <=> Biliverdin. Bilirubin + NAD+ <=> Biliverdin + NADH + H+ (R02391, EC 1.3.1.24). Catalysed by biliverdin reductase / flavin reductase: 124538436.
  Bilirubin <=> Biliverdin. Bilirubin + NADP+ <=> Biliverdin + NADPH + H+ (R02393, EC 1.3.1.24). Catalysed by biliverdin reductase / flavin reductase: 124538436.
  Long-chain acyl-CoA <=> Long-chain alcohol. Long-chain acyl-CoA + 2 NADPH + 2 H+ <=> Long-chain alcohol + 2 NADP+ + CoA (R10104, EC 1.2.1.84). Catalysed by alcohol-forming fatty acyl-CoA reductase: 124530532, 124532055, 124532146, 124533612, 124541823, 124541825, 124541836, 124541849, 124541850, 124541851, 124541854, 124541855, 124541856, 124541857, 124541889, 124541937, 124541951, 124542020, 124542021, 124542024, 124542025, 124542026, 124542030, 124542036, 124542041, 124542043, 124542046, 124542365, 124542912.
  (S)-3-Hydroxybutanoyl-CoA <=> Crotonoyl-CoA. (S)-3-Hydroxybutanoyl-CoA <=> Crotonoyl-CoA + H2O (R03026, EC 4.2.1.17). Catalysed by enoyl-CoA hydratase: Echs1 (124529892); enoyl-CoA hydratase / long-chain 3-hydroxyacyl-CoA dehydrogenase: Mtpalpha (124531024).
  (S)-2-Methylbutanoyl-CoA <=> 2-Methylbut-2-enoyl-CoA. (S)-2-Methylbutanoyl-CoA + Acceptor <=> 2-Methylbut-2-enoyl-CoA + Reduced acceptor (R03172, EC 1.3.8.1, 1.3.8.5, 1.3.8.7). Catalysed by butyryl-CoA dehydrogenase: Arc42; acyl-CoA dehydrogenase: Mcad; short-chain 2-methylacyl-CoA dehydrogenase: Acade.
  Links (S)-2-Methylbutanoyl-CoA and CoA. (S)-2-Methylbutanoyl-CoA + Enzyme N6-(dihydrolipoyl)lysine <=> CoA + [Dihydrolipoyllysine-residue (2-methylpropanoyl)transferase] S-(2-methylbutanoyl)dihydrolipoyllysine (R03174, EC 2.3.1.168). Catalysed by 2-oxoisovalerate dehydrogenase E2 component (dihydrolipoyl transacylase): Dbct (124530316).
  (2E,6E)-Farnesol <=> 2-trans,6-trans-Farnesal. (2E,6E)-Farnesol + NADP+ <=> 2-trans,6-trans-Farnesal + NADPH + H+ (R03264, EC 1.1.1.216). Catalysed by NADP+-dependent farnesol dehydrogenase: 124533194.
  5-Phosphoribosylamine <=> 5'-Phosphoribosylglycinamide. ATP + 5-Phosphoribosylamine + Glycine <=> ADP + Orthophosphate + 5'-Phosphoribosylglycinamide (R04144, EC 6.3.4.13). Catalysed by phosphoribosylamine--glycine ligase / phosphoribosylglycinamide formyltransferase / phosphoribosylformylglycinamidine cyclo-ligase: Gart (124533972).
  5'-Phosphoribosylglycinamide <=> 5'-Phosphoribosyl-N-formylglycinamide. 10-Formyltetrahydrofolate + 5'-Phosphoribosylglycinamide <=> Tetrahydrofolate + 5'-Phosphoribosyl-N-formylglycinamide (R04325, EC 2.1.2.2). Catalysed by phosphoribosylamine--glycine ligase / phosphoribosylglycinamide formyltransferase / phosphoribosylformylglycinamidine cyclo-ligase: Gart.
  5'-Phosphoribosyl-N-formylglycinamide <=> 2-(Formamido)-N1-(5'-phosphoribosyl)acetamidine. ATP + 5'-Phosphoribosyl-N-formylglycinamide + L-Glutamine + H2O <=> ADP + Orthophosphate + 2-(Formamido)-N1-(5'-phosphoribosyl)acetamidine + L-Glutamate (R04463, EC 6.3.5.3). Catalysed by phosphoribosylformylglycinamidine synthase: Pfas (124530185).
  2-(Formamido)-N1-(5'-phosphoribosyl)acetamidine <=> Aminoimidazole ribotide. ATP + 2-(Formamido)-N1-(5'-phosphoribosyl)acetamidine <=> ADP + Orthophosphate + Aminoimidazole ribotide (R04208, EC 6.3.3.1). Catalysed by phosphoribosylamine--glycine ligase / phosphoribosylglycinamide formyltransferase / phosphoribosylformylglycinamidine cyclo-ligase: Gart.
  1-(5-Phospho-D-ribosyl)-5-amino-4-imidazolecarboxylate <=> Aminoimidazole ribotide. 1-(5-Phospho-D-ribosyl)-5-amino-4-imidazolecarboxylate <=> Aminoimidazole ribotide + CO2 (R04209, EC 4.1.1.21). Catalysed by phosphoribosylaminoimidazole carboxylase / phosphoribosylaminoimidazole-succinocarboxamide synthase: Paics (124539226).
  1-(5-Phospho-D-ribosyl)-5-amino-4-imidazolecarboxylate <=> 1-(5'-Phosphoribosyl)-5-amino-4-(N-succinocarboxamide)-imidazole. ATP + 1-(5-Phospho-D-ribosyl)-5-amino-4-imidazolecarboxylate + L-Aspartate <=> ADP + Orthophosphate + 1-(5'-Phosphoribosyl)-5-amino-4-(N-succinocarboxamide)-imidazole (R04591, EC 6.3.2.6). Catalysed by phosphoribosylaminoimidazole carboxylase / phosphoribosylaminoimidazole-succinocarboxamide synthase: Paics.
  1-(5'-Phosphoribosyl)-5-amino-4-(N-succinocarboxamide)-imidazole <=> 1-(5'-Phosphoribosyl)-5-amino-4-imidazolecarboxamide. 1-(5'-Phosphoribosyl)-5-amino-4-(N-succinocarboxamide)-imidazole <=> Fumarate + 1-(5'-Phosphoribosyl)-5-amino-4-imidazolecarboxamide (R04559, EC 4.3.2.2). Catalysed by adenylosuccinate lyase: Adsl (124529873).
  1-(5'-Phosphoribosyl)-5-amino-4-imidazolecarboxamide <=> 1-(5'-Phosphoribosyl)-5-formamido-4-imidazolecarboxamide. 10-Formyltetrahydrofolate + 1-(5'-Phosphoribosyl)-5-amino-4-imidazolecarboxamide <=> Tetrahydrofolate + 1-(5'-Phosphoribosyl)-5-formamido-4-imidazolecarboxamide (R04560, EC 2.1.2.3). Catalysed by phosphoribosylaminoimidazolecarboxamide formyltransferase / IMP cyclohydrolase: 124532374.
  (2S,3S)-3-Hydroxy-2-methylbutanoyl-CoA <=> 2-Methylacetoacetyl-CoA. (2S,3S)-3-Hydroxy-2-methylbutanoyl-CoA + NAD+ <=> 2-Methylacetoacetyl-CoA + NADH + H+ (R04203, EC 1.1.1.178, 1.1.1.35). Catalysed by 3-hydroxyacyl-CoA dehydrogenase: 3HCD, 124537107; 3-hydroxyacyl-CoA dehydrogenase / 3-hydroxy-2-methylbutyryl-CoA dehydrogenase: 124538772, 124543010.
  (2S,3S)-3-Hydroxy-2-methylbutanoyl-CoA <=> 2-Methylbut-2-enoyl-CoA. (2S,3S)-3-Hydroxy-2-methylbutanoyl-CoA <=> 2-Methylbut-2-enoyl-CoA + H2O (R04204, EC 4.2.1.17). Catalysed by enoyl-CoA hydratase: Echs1; enoyl-CoA hydratase / long-chain 3-hydroxyacyl-CoA dehydrogenase: Mtpalpha.
  1,7-Dimethylxanthine <=> 1,7-Dimethyluric acid. 1,7-Dimethylxanthine + Oxygen + H2O <=> 1,7-Dimethyluric acid + Hydrogen peroxide (R07977, EC 1.17.3.2). Catalysed by xanthine dehydrogenase/oxidase: Xdh2 (124531720), ry (124531794), LOC124535652 (124535652), Aox2 (124535662), LOC124535680 (124535680), LOC124535834 (124535834), LOC124535836 (124535836), LOC124535837 (124535837), LOC124535838 (124535838), LOC124535867 (124535867), LOC124535911 (124535911).
  alpha-D-Glucose <=> alpha-D-Glucose 6-phosphate. alpha-D-Glucose + ADP <=> alpha-D-Glucose 6-phosphate + AMP (R09085, EC 2.7.1.147). Catalysed by ADP-dependent glucokinase: 124535621.
  Very-long-chain (3R)-3-hydroxyacyl-CoA <=> Very-long-chain 3-oxoacyl-CoA. Very-long-chain (3R)-3-hydroxyacyl-CoA + NADP+ <=> Very-long-chain 3-oxoacyl-CoA + NADPH + H+ (R10826, EC 1.1.1.330). Catalysed by 17beta-estradiol 17-dehydrogenase / very-long-chain 3-oxoacyl-CoA reductase: spidey (124532752).
  Very-long-chain (3R)-3-hydroxyacyl-CoA <=> Very-long-chain trans-2,3-dehydroacyl-CoA. Very-long-chain (3R)-3-hydroxyacyl-CoA <=> Very-long-chain trans-2,3-dehydroacyl-CoA + H2O (R10827, EC 4.2.1.134). Catalysed by very-long-chain (3R)-3-hydroxyacyl-CoA dehydratase: Hacd2 (124534639), Hacd1 (124540224).
  Very-long-chain trans-2,3-dehydroacyl-CoA <=> Very-long-chain acyl-CoA. Very-long-chain acyl-CoA + NADP+ <=> Very-long-chain trans-2,3-dehydroacyl-CoA + NADPH + H+ (R10828, EC 1.3.1.93). Catalysed by very-long-chain enoyl-CoA reductase: Sc2 (124531911).
  UDP-glucose <=> D-Glucose 1-phosphate. UTP + D-Glucose 1-phosphate <=> Diphosphate + UDP-glucose (R00289, EC 2.7.7.9). Catalysed by UTP--glucose-1-phosphate uridylyltransferase: UGP (124538839).
  UDP-glucose <=> Amylose. UDP-glucose + Amylose <=> UDP + Amylose (R00292, EC 2.4.1.11). Catalysed by glycogen synthase: GlyS (124541935).
  D-Fructose <=> D-Fructose 6-phosphate. ATP + D-Fructose <=> ADP + D-Fructose 6-phosphate (R00760, EC 2.7.1.1). Catalysed by hexokinase: LOC124540415, Hex-A.
  Sucrose <=> D-Fructose. Sucrose + H2O <=> D-Fructose + D-Glucose (R00801, EC 3.2.1.20, 3.2.1.26). Catalysed by alpha-glucosidase: 124530427, 124530601, 124530722, 124530857, 124530859, 124531088, 124531089, 124531091, 124535149; beta-fructofuranosidase: 124544319; lysosomal alpha-glucosidase: LOC124534876 (124534876), LOC124536550 (124536550).
  UDP-glucose <=> alpha,alpha'-Trehalose 6-phosphate. UDP-glucose + alpha-D-Glucose 6-phosphate <=> UDP + alpha,alpha'-Trehalose 6-phosphate (R02737, EC 2.4.1.15). Catalysed by trehalose 6-phosphate synthase/phosphatase: Tps1 (124532098).
  alpha,alpha'-Trehalose 6-phosphate <=> alpha,alpha-Trehalose. alpha,alpha'-Trehalose 6-phosphate + H2O <=> alpha,alpha-Trehalose + Orthophosphate (R02778, EC 3.1.3.12). Catalysed by trehalose 6-phosphate synthase/phosphatase: Tps1.
  (S)-3-Methyl-2-oxopentanoic acid + Enzyme N6-(lipoyl)lysine <=> [Dihydrolipoyllysine-residue (2-methylpropanoyl)transferase] S-(2-methylbutanoyl)dihydrolipoyllysine + CO2 (R04225, EC 1.2.4.4). Catalysed by 2-oxoisovalerate dehydrogenase E1 component subunit alpha: BckdhA (124543803); 2-oxoisovalerate dehydrogenase E1 component subunit beta: BckdhB (124532218).
  Enzyme N6-(dihydrolipoyl)lysine + NAD+ <=> Enzyme N6-(lipoyl)lysine + NADH + H+ (R07618, EC 1.8.1.4). Catalysed by dihydrolipoyl dehydrogenase: DLDH.

[Other genes on the map]
  LOC124536130 (124536130): putative inositol monophosphatase 3 [K15759; EC 3.1.3.7]

The pathway described above: Biosynthesis of secondary metabolites - Vanessa cardui (painted lady)
KEGG pathway vcd01110

[Modules complete in this genome]
  C5 isoprenoid biosynthesis, mevalonate pathway (M00095)
  Heme biosynthesis, animals and fungi, glycine => heme (M00868)
